Clostridium difficile 630 (csbl/Jenior_CdifficileGENRE_2021): Anthocyanin biosynthesis
Organism: Clostridioides difficile 630
6 reactions and 1 gene.
The model file names no subsystems; reactions are grouped by the subsystem or pathway that their identifiers have in BiGG, VMH, KEGG or MetaCyc, so a group may be only a fragment of its pathway.

1. hydroxycinnamoyl-CoA:anthocyanidin 3,5-diglucoside 5-O-glucoside-6'''-O-hydroxycinnamoyltransferase (rxn07670_c), EC 2.3.1.153
   4-Coumaroyl-CoA + Pelargonin ⇌ CoA + Pelargonidin 3-O-beta-D-glucoside 5-O-(6-coumaroyl-beta-D-glucoside)  (cytosol)
   Genes: 272563_._8_._peg_._3683

2. hydroxycinnamoyl-CoA:anthocyanidin 3,5-diglucoside 5-O-glucoside-6'''-O-hydroxycinnamoyltransferase (rxn07721_c), EC 2.3.1.153
   Caffeoyl-CoA + Cyanin ⇌ CoA + Cyanidin 3-glucoside 5-caffeoylglucoside  (cytosol)
   Genes: 272563_._8_._peg_._3683

3. hydroxycinnamoyl-CoA:anthocyanidin 3,5-diglucoside 5-O-glucoside-6'''-O-hydroxycinnamoyltransferase (rxn07734_c), EC 2.3.1.153
   Caffeoyl-CoA + Delphin ⇌ CoA + Delphinidin 3-glucoside 5-caffoyl-glucoside  (cytosol)
   Genes: 272563_._8_._peg_._3683

4. hydroxycinnamoyl-CoA:anthocyanidin 3,5-diglucoside 5-O-glucoside-6'''-O-hydroxycinnamoyltransferase (rxn07673_c), EC 2.3.1.153
   4-Coumaroyl-CoA + Delphin ⇌ CoA + Delphinidin 3-O-beta-D-glucoside 5-O-(6-coumaroyl-beta-D-glucoside)  (cytosol)
   Genes: 272563_._8_._peg_._3683

5. hydroxycinnamoyl-CoA:anthocyanidin 3,5-diglucoside 5-O-glucoside-6'''-O-hydroxycinnamoyltransferase (rxn07720_c), EC 2.3.1.153
   Caffeoyl-CoA + Pelargonin ⇌ CoA + Pelargonidin 3-glucoside 5-caffeoylglucoside  (cytosol)
   Genes: 272563_._8_._peg_._3683

6. hydroxycinnamoyl-CoA:anthocyanidin 3,5-diglucoside 5-O-glucoside-6'''-O-hydroxycinnamoyltransferase (rxn07672_c), EC 2.3.1.153
   4-Coumaroyl-CoA + Cyanin ⇌ CoA + Cyanidin 3-O-beta-D-glucoside 5-O-(6-coumaroyl-beta-D-glucoside)  (cytosol)
   Genes: 272563_._8_._peg_._3683